# Alanine, aspartate and glutamate metabolism - Acinetobacter sp. LF10
KEGG pathway aclf00250
Organism: Acinetobacter sp. LF10 (Prokaryotes > Bacteria > other Gammaproteobacteria > Acinetobacter)
Projected from a reference pathway through KEGG orthologs, so not all of it need apply to this organism.
Only part of this genome's gene assignments is listed here.
Class: Metabolism > Amino acid metabolism

Reactions:
  4-Aminobutanoate <=> Succinate semialdehyde. 4-Aminobutanoate + 2-Oxoglutarate <=> Succinate semialdehyde + L-Glutamate (R01648, EC 2.6.1.19). Catalysed by 4-aminobutyrate aminotransferase: gabT (ACN19N_00890).
  L-Glutamate <=> Ammonia + 2-Oxoglutarate. L-Glutamate + NADP+ + H2O <=> 2-Oxoglutarate + Ammonia + NADPH + H+ (R00248, EC 1.4.1.13). Catalysed by glutamate synthase (NADPH) large chain: gltB (ACN19N_01390); glutamate synthase (NADPH) small chain: ACN19N_01395.
  L-Glutamine + 2-Oxoglutarate => L-Glutamate. 2 L-Glutamate + NADP+ <=> L-Glutamine + 2-Oxoglutarate + NADPH + H+ (R00114, EC 1.4.1.13). Catalysed by glutamate synthase (NADPH) large chain: gltB; glutamate synthase (NADPH) small chain: ACN19N_01395.
  L-Glutamine => Ammonia + L-Glutamate. L-Glutamine + H2O <=> L-Glutamate + Ammonia (R00256, EC 6.3.5.5). Catalysed by carbamoyl-phosphate synthase large subunit: carB (ACN19N_11215); carbamoyl-phosphate synthase small subunit: carA (ACN19N_11210).
  L-Glutamine => Carbamoyl phosphate. 2 ATP + L-Glutamine + HCO3- + H2O <=> 2 ADP + Orthophosphate + L-Glutamate + Carbamoyl phosphate (R00575, EC 6.3.5.5). Catalysed by carbamoyl-phosphate synthase large subunit: carB; carbamoyl-phosphate synthase small subunit: carA.
  L-Glutamine => D-Glucosamine 6-phosphate. L-Glutamine + D-Fructose 6-phosphate <=> L-Glutamate + D-Glucosamine 6-phosphate (R00768, EC 2.6.1.16). Catalysed by glutamine---fructose-6-phosphate transaminase (isomerizing): glmS (ACN19N_00315).
  L-Glutamine => 5-Phosphoribosylamine. 5-Phosphoribosylamine + Diphosphate + L-Glutamate <=> L-Glutamine + 5-Phospho-alpha-D-ribose 1-diphosphate + H2O (R01072, EC 2.4.2.14). Catalysed by amidophosphoribosyltransferase: purF (ACN19N_09360).
  (S)-1-Pyrroline-5-carboxylate <=> L-Glutamate. (S)-1-Pyrroline-5-carboxylate + NAD+ + 2 H2O <=> L-Glutamate + NADH + H+ (R00707, EC 1.2.1.88). Catalysed by RHH-type transcriptional regulator, proline utilization regulon repressor / proline dehydrogenase / delta 1-pyrroline-5-carboxylate dehydrogenase: putA (ACN19N_07260).
  (S)-1-Pyrroline-5-carboxylate <=> L-Glutamate. (S)-1-Pyrroline-5-carboxylate + NADP+ + 2 H2O <=> L-Glutamate + NADPH + H+ (R00708, EC 1.2.1.88). Catalysed by RHH-type transcriptional regulator, proline utilization regulon repressor / proline dehydrogenase / delta 1-pyrroline-5-carboxylate dehydrogenase: putA.
  L-Alanine <=> Pyruvate. L-Alanine + 2-Oxoglutarate <=> Pyruvate + L-Glutamate (R00258, EC 2.6.1.2). Catalysed by alanine-synthesizing transaminase: ACN19N_09220.
  N6-(1,2-Dicarboxyethyl)-AMP => Fumarate. N6-(1,2-Dicarboxyethyl)-AMP <=> Fumarate + AMP (R01083, EC 4.3.2.2). Catalysed by adenylosuccinate lyase: purB (ACN19N_05565).
  L-Aspartate => N-(L-Arginino)succinate. ATP + L-Citrulline + L-Aspartate <=> AMP + Diphosphate + N-(L-Arginino)succinate (R01954, EC 6.3.4.5). Catalysed by argininosuccinate synthase: argG (ACN19N_05940).
  N-(L-Arginino)succinate => Fumarate. N-(L-Arginino)succinate <=> Fumarate + L-Arginine (R01086, EC 4.3.2.1). Catalysed by argininosuccinate lyase: argH (ACN19N_14370).
